Lactobacillus plantarum strain RI-140 (Tjmoutinho/Lactobacillus): Nicotinate and nicotinamide metabolism
Organism: Lactiplantibacillus plantarum
8 reactions and 9 genes.
The model file names no subsystems; reactions are grouped by the subsystem or pathway that their identifiers have in BiGG, VMH, KEGG or MetaCyc, so a group may be only a fragment of its pathway.

1. Nicotinamide amidohydrolase, EC 3.5.1.19, 3.5.1.4
   H2O + Nicotinamide -> NH3 + Niacin  (cytosol)
   Genes: 1590_._369_._peg_._2104

2. Nicotinate D-ribonucleotide:diphosphate phosphoribosyltransferase, EC 2.4.2.11
   PPi + Nicotinate ribonucleotide <-> PRPP + Niacin  (cytosol)
   Genes: 1590_._369_._peg_._2025 or 1590_._369_._peg_._511

3. Nicotinate-nucleotide:pyrophosphate phosphoribosyltransferase (carboxylating), EC 2.4.2.19
   H+ + PRPP + Quinolinate -> CO2 + PPi + Nicotinate ribonucleotide  (cytosol)
   Genes: 1590_._369_._peg_._2440

4. ATP:nicotinamide-nucleotide adenylyltransferase, EC 2.7.7.1, 2.7.7.18
   ATP + Nicotinate ribonucleotide <-> PPi + Deamido-NAD  (cytosol)
   Genes: 1590_._369_._peg_._141 or 1590_._369_._peg_._141

5. deamido-NAD+:ammonia ligase (AMP-forming), EC 6.3.1.5, 6.3.5.1
   ATP + NH3 + Deamido-NAD -> NAD + PPi + AMP + 2 H+  (cytosol)
   Genes: 1590_._369_._peg_._2026

6. ATP:N-ribosylnicotinamide 5'-phosphotransferase, EC 2.7.1.22
   ATP + N-Ribosylnicotinamide <-> ADP + H+ + Nicotinamide ribonucleotide  (cytosol)
   Genes: 1590_._369_._peg_._2279 or 1590_._369_._peg_._976

7. ATP:nicotinamide-nucleotide adenylyltransferase, EC 2.7.7.1, 2.7.7.18
   ATP + Nicotinamide ribonucleotide <-> NAD + PPi  (cytosol)
   Genes: 1590_._369_._peg_._141

8. ATP:NAD+ 2'-phosphotransferase, EC 2.7.1.23
   ATP + NAD <-> NADP + ADP + H+  (cytosol)
   Genes: 1590_._369_._peg_._1286

Genes: 1590_._369_._peg_._2440, 1590_._369_._peg_._2104, 1590_._369_._peg_._141, 1590_._369_._peg_._2025, 1590_._369_._peg_._511, 1590_._369_._peg_._2279, 1590_._369_._peg_._976, 1590_._369_._peg_._1286, 1590_._369_._peg_._2026